Polycyclic aromatic hydrocarbon degradation in Dinoroseobacter shibae (strain DFL 12)
Subsystem of Path2Models BMID000000140832, a genome-scale metabolic model of Dinoroseobacter shibae (strain DFL 12). It holds 5 reactions and 4 genes.
The model assigns no subsystems; reactions are grouped by the KEGG pathway of their KEGG reaction, so a group may be only a fragment of its pathway. Arrows are two-way because the pipeline did not curate directions.

reaction | equation | compartment | EC | gene rule | PMID
MNXR4119_i: Protocatechuate:oxygen 3,4-oxidoreductase (decyclizing) | 2 H(+) + 3-carboxy-cis,cis-muconate(3-) <-> 3,4-dihydroxybenzoate + dioxygen | intracellular | 1.13.11.3 | Dshi_3476 or Dshi_3477 | -
MNXR7053_i: 4,5-Dihydroxyphthalate carboxy-lyase (3,4-dihydroxybenzoate-forming) | H(+) + 4,5-dihydroxyphthalate(2-) <-> CO(2) + 3,4-dihydroxybenzoate | intracellular | 4.1.1.55 | Dshi_2537 | -
MNXR7212_i: salicylate,NADH:oxygen oxidoreductase (1-hydroxylating, decarboxylating) | 2 H(+) + NADH(2-) + salicylate + dioxygen <-> CO(2) + catechol + H2O + NAD(+) | intracellular | 1.14.13.1 | Dshi_1885 | -
MNXR16236_i: 1-hydroxy-2-naphthoate,NADH:oxygen oxidoreductase (2-hydroxylating, decarboxylating) | 2 H(+) + NADH(2-) + 1-hydroxy-2-naphthoate + dioxygen <-> CO(2) + H2O + NAD(+) + naphthalene-1,2-diol | intracellular | 1.14.13.1, 1.14.13.135 | Dshi_1885 | -
MNXR41871_i: 4-Hydroxyphthalate carboxy-lyase | H(+) + 4-Hydroxyphthalate <-> CO(2) + 3-hydroxybenzoate | intracellular | 4.1.1.55 | Dshi_2537 | -